Cardiolipin Biosynthesis CL(14:0/i-14:0/i-21:0/22:0) (PW204977)

Organism: Homo sapiens
Category: Metabolic

Reactions among these elements:
1. Dihydroxyacetone phosphate + NADH => Glycerol 3-phosphate + NAD; enzyme: Glycerol-3-phosphate dehydrogenase [NAD(+)], cytoplasmic (GPD1)
2. Tetradecanoyl-CoA  + Glycerol 3-phosphate => Coenzyme A + LysoPA(14:0/0:0); enzyme: Glycerol-3-phosphate acyltransferase (GPAM), glycerol-3-phosphate acyltransferase

Proteins:
Glycerol-3-phosphate dehydrogenase [NAD(+)], cytoplasmic (GPD1, P21695); 1-Acyl-sn-glycerol-3-phosphate acyltransferase epsilon (AGPAT5, Q9NUQ2); Phosphatidate cytidylyltransferase 2 (CDS2, O95674); CDP-diacylglycerol--glycerol-3-phosphate 3-phosphatidyltransferase, mitochondrial (PGS1, Q32NB8); Phosphatidylglycerophosphatase and protein-tyrosine phosphatase 1 (PTPMT1, Q8WUK0); Glycerol-3-phosphate acyltransferase

Genes in the diagram:
GPAM

Metabolites:
Coenzyme A; Cytidine monophosphate; Cytidine triphosphate; Dihydroxyacetone phosphate; Glycerol 3-phosphate; Hydrogen Ion; Isotetradecanoyl-CoA; LysoPA(14:0/0:0); NAD; NADH; PG(16:0/16:0); Phosphate; Pyrophosphate; Tetradecanoyl-CoA ; Water

Summary:
Cardiolipin (CL) is an important component of the inner mitochondrial membrane where it constitutes about 20% of the total lipid composition. It is essential for the optimal function of numerous enzymes that are involved in mitochondrial energy metabolism (Wikipedia). Cardiolipin biosynthesis occurs mainly in the mitochondria, but there also exists an alternative synthesis route for CDP-diacylglycerol that takes place in the endoplasmic reticulum. This second route may supplement this pathway. All membrane-localized enzymes are coloured dark green in the image. First, dihydroxyacetone phosphate (or glycerone phosphate) from glycolysis is used by the cytosolic enzyme glycerol-3-phosphate dehydrogenase [NAD(+)] to synthesize sn-glycerol 3-phosphate. Second, the mitochondrial outer membrane enzyme glycerol-3-phosphate acyltransferase esterifies an acyl-group to the sn-1 position of sn-glycerol 3-phosphate to form 1-acyl-sn-glycerol 3-phosphate (lysophosphatidic acid or LPA). Third, the enzyme 1-acyl-sn-glycerol-3-phosphate acyltransferase converts LPA into phosphatidic acid (PA or 1,2-diacyl-sn-glycerol 3-phosphate) by esterifying an acyl-group to the sn-2 position of the glycerol backbone. PA is then transferred to the inner mitochondrial membrane to continue cardiolipin synthesis. Fourth, magnesium-dependent phosphatidate cytidylyltransferase catalyzes the conversion of PA into CDP-diacylglycerol. Fifth, CDP-diacylglycerol--glycerol-3-phosphate 3-phosphatidyltransferase synthesizes phosphatidylglycerophosphate (PGP). Sixth, phosphatidylglycerophosphatase and protein-tyrosine phosphatase dephosphorylates PGP to form phosphatidylglycerol (PG). Last, cardiolipin synthase catalyzes the synthesis of cardiolipin by transferring a phosphatidyl group from a second CDP-diacylglycerol to PG. It requires a divalent metal cation cofactor.

References:
PMID 16678169, PMID 21173190, PMID 22409430, PMID 18238778